One subsystem of P1_B6 (Mvgnu/glyclact), a genome-scale metabolic model of an organism or community that the file does not name: 3 reactions and 4 genes.
The model file names no subsystems; reactions are grouped by the subsystem or pathway that their identifiers have in BiGG, VMH, KEGG or MetaCyc, so a group may be only a fragment of its pathway.

1. 6 aminopenicillanic acid transport via outer membrane porin
   6 Aminopenicillanic acid [extracellular space] <=> 6 Aminopenicillanic acid [periplasm]
   Genes: ODOCAPHA_00332 or ODOCAPHA_00999 or ODOCAPHA_02448 or ODOCAPHA_02806

2. Penicillin Amidase, EC 3.5.1.11
   H2O + Penicillin G C16H18N2O4S <=> 6 Aminopenicillanic acid + Phenylacetic acid  (periplasm)

3. Penicillin transport via outer membrane porin
   Penicillin G C16H18N2O4S [extracellular space] <=> Penicillin G C16H18N2O4S [periplasm]
   Genes: ODOCAPHA_00332 or ODOCAPHA_00999 or ODOCAPHA_02448 or ODOCAPHA_02806

Genes: ODOCAPHA_00332, ODOCAPHA_00999, ODOCAPHA_02448, ODOCAPHA_02806

Subsystem: penicillin breakdown